HepG2_ecModel_batch (SysBioChalmers/EnzymeConstrained_humanModels): Transport (part 21 of 78)
Organism: an organism or community that the file does not name
16366 reactions and 2061 genes.
The model file names no subsystems; reactions are grouped by the subsystem or pathway that their identifiers have in BiGG, VMH, KEGG or MetaCyc, so a group may be only a fragment of its pathway.

reaction | equation | compartment | EC | gene rule | PMID
HMR_4840No1: (No1) | H2O [cytosol] + H2S2O3 [cytosol] + 3.85802e-09 prot_P17516 [extracellular] => H2S [cytosol] + sulfate [cytosol] | several | - | - | -
HMR_1098No15: (No15) | 1.10668e-06 prot_P17516 [extracellular] + pmet_HMR_1098 [cytosol] => 15-oxo-lipoxin A4 [cytosol] + H+ [cytosol] + NADPH [cytosol] | several | - | - | -
HMR_2003No4: (No4) | 1.10668e-06 prot_P17516 [extracellular] + pmet_HMR_2003 [cytosol] => 5alpha-pregnane-3,20-dione [cytosol] + H+ [cytosol] + NADPH [cytosol] | several | - | - | -
HMR_2004No1: (No1) | 5alpha-pregnane-3,20-dione [cytosol] + H+ [cytosol] + NADH [cytosol] + 0.000661376 prot_P17516 [extracellular] => allopregnanolone [cytosol] + NAD+ [cytosol] | several | - | - | -
HMR_2004_REVNo1: (reversible) (No1) | allopregnanolone [cytosol] + NAD+ [cytosol] + 1.52877e-07 prot_P17516 [extracellular] => 5alpha-pregnane-3,20-dione [cytosol] + H+ [cytosol] + NADH [cytosol] | several | - | - | -
HMR_2016No4: (No4) | 5.44662e-07 prot_P17516 [extracellular] + pmet_HMR_2016 [cytosol] => androsterone [cytosol] + NAD+ [cytosol] | several | - | - | -
HMR_2017No4: (No4) | 5.44662e-07 prot_P17516 [extracellular] + pmet_HMR_2017 [endoplasmic reticulum] => androsterone [endoplasmic reticulum] + NAD+ [endoplasmic reticulum] | several | - | - | -
HMR_7970No1: (No1) | androsterone [endoplasmic reticulum] + H+ [endoplasmic reticulum] + NADPH [endoplasmic reticulum] + 1.5 O2 [endoplasmic reticulum] + 0.000163399 prot_P56937 [extracellular] => 16alpha-hydroxydehydroepiandrosterone [endoplasmic reticulum] + 2 H2O [endoplasmic reticulum] + NADP+ [endoplasmic reticulum] | several | - | - | -
HMR_2018No4: (No4) | 1.55183e-06 prot_P17516 [extracellular] + pmet_HMR_2018 [cytosol] => androsterone [cytosol] + NADP+ [cytosol] | several | - | - | -
HMR_2019No4: (No4) | 1.55183e-06 prot_P17516 [extracellular] + pmet_HMR_2019 [endoplasmic reticulum] => androsterone [endoplasmic reticulum] + NADP+ [endoplasmic reticulum] | several | - | - | -
HMR_1598No1: (No1) | 7alpha,12alpha-dihydroxy-5beta-cholestan-3-one [cytosol] + H+ [cytosol] + NADH [cytosol] + 0.000661376 prot_P17516 [extracellular] => 5beta-cholestan-3alpha,7alpha,12alpha-triol [cytosol] + NAD+ [cytosol] | several | - | - | -
HMR_1604No1: (No1) | 5beta-cholestan-3alpha,7alpha,12alpha-triol [cytosol] + H+ [cytosol] + NADPH [cytosol] + O2 [cytosol] + 0.00380518 prot_Q02318 [extracellular] => 5beta-cholestane-3alpha,7alpha,12alpha,26-tetrol [cytosol] + H2O [cytosol] + NADP+ [cytosol] | several | - | - | -
HMR_1599No4: (No4) | 0.0036075 prot_P17516 [extracellular] + pmet_HMR_1599 [cytosol] => 5beta-cholestan-3alpha,7alpha,12alpha-triol [cytosol] + NADP+ [cytosol] | several | - | - | -
HMR_1676No4: (No4) | 0.0036075 prot_P17516 [extracellular] + pmet_HMR_1676 [cytosol] => 5beta-cholestane-3alpha,7alpha-diol [cytosol] + NADP+ [cytosol] | several | - | - | -
HMR_1681No1: (No1) | 5beta-cholestane-3alpha,7alpha-diol [cytosol] + H+ [cytosol] + NADPH [cytosol] + O2 [cytosol] + 0.00128008 prot_Q02318 [extracellular] => 5beta-cholestane-3alpha,7alpha,26-triol [cytosol] + H2O [cytosol] + NADP+ [cytosol] | several | - | - | -
HMR_1678No1: (No1) | 7alpha-hydroxy-5beta-cholestan-3-one [cytosol] + H+ [cytosol] + NADH [cytosol] + 0.000661376 prot_P17516 [extracellular] => 5beta-cholestane-3alpha,7alpha-diol [cytosol] + NAD+ [cytosol] | several | - | - | -
HMR_1813No15: (No15) | 0.0036075 prot_P17516 [extracellular] + pmet_HMR_1813 [endoplasmic reticulum] => 5beta-cholestane-3alpha,7alpha,12alpha,24s,25-pentol [endoplasmic reticulum] + NADP+ [endoplasmic reticulum] | several | - | - | -
HMR_7005No4: (No4) | 1.10668e-06 prot_P17516 [extracellular] + pmet_HMR_7005 [cytosol] => H+ [cytosol] + NADPH [cytosol] + naphthalene-1,2-diol [cytosol] | several | - | - | -
HMR_7059No5: (No5) | 0.0036075 prot_P17516 [extracellular] + pmet_HMR_7059 [cytosol] => 4-(methylnitrosamino)-1-(3-pyridyl)-1-butanol [cytosol] + NADP+ [cytosol] | several | - | - | -
HMR_9804_REVNo15: (reversible) (No15) | 0.0036075 prot_P17516 [extracellular] + pmet_HMR_9804_REV [mitochondria] => 3-hydroxypropionyl-CoA [mitochondria] + NADP+ [mitochondria] | several | - | - | -
HMR_1098_REVNo15: (reversible) (No15) | 0.0036075 prot_P17516 [extracellular] + pmet_HMR_1098_REV [cytosol] => 13,14-dihydro-15-oxo-lipoxin A4 [cytosol] + NADP+ [cytosol] | several | - | - | -
HMR_2003_REVNo4: (reversible) (No4) | 0.0036075 prot_P17516 [extracellular] + pmet_HMR_2003_REV [cytosol] => 3alpha-hydroxy-5alpha-pregnan-20-one [cytosol] + NADP+ [cytosol] | several | - | - | -
HMR_1813_REVNo15: (reversible) (No15) | 1.10668e-06 prot_P17516 [extracellular] + pmet_HMR_1813_REV [endoplasmic reticulum] => 3alpha,7alpha,12alpha,25-tetrahydroxy-5beta-cholestane-24-one [endoplasmic reticulum] + H+ [endoplasmic reticulum] + NADPH [endoplasmic reticulum] | several | - | - | -
draw_prot_P17540 | 47.5041 prot_pool [peroxisome] => prot_P17540 [extracellular] | several | - | CKMT2 [unknown_257] | -
HMR_8427No2: (No2) | pmet_HMR_8427 [mitochondria] + 5.74752e-07 prot_P17540 [extracellular] => ATP [mitochondria] + creatine [mitochondria] | several | - | - | -
HMR_4584No2: (No2) | 6.66134e-07 prot_P17540 [extracellular] + pmet_HMR_4584 [cytosol] => ADP [cytosol] + creatine-phosphate [cytosol] + 2 H+ [cytosol] | several | - | - | -
HMR_8427_REVNo2: (reversible) (No2) | 6.66134e-07 prot_P17540 [extracellular] + pmet_HMR_8427_REV [mitochondria] => ADP [mitochondria] + creatine-phosphate [mitochondria] + 2 H+ [mitochondria] | several | - | - | -
HMR_4584_REVNo2: (reversible) (No2) | 5.74752e-07 prot_P17540 [extracellular] + pmet_HMR_4584_REV [cytosol] => ATP [cytosol] + creatine [cytosol] | several | - | - | -
draw_prot_P17568 | 16.4019 prot_pool [peroxisome] => prot_P17568 [extracellular] | several | - | NDUFB7 | -
HMR_6921No5: (No5) | pmet_HMR_6921 [mitochondria] + 2.37417e-07 prot_P17568 [extracellular] => 4 H+ [cytosol] + NAD+ [mitochondria] + ubiquinol [mitochondria] | several | - | - | -
draw_prot_P17706 | 48.4728 prot_pool [peroxisome] => prot_P17706 [extracellular] | several | - | PTPN2 [unknown_258] | -
HMR_7618No52: (No52) | pmet_HMR_7618 [cytosol] + 1.07666e-06 prot_P17706 [extracellular] => L-tyrosine [cytosol] + Pi [cytosol] | several | - | - | -
draw_prot_P17707 | 38.3392 prot_pool [peroxisome] => prot_P17707 [extracellular] | several | - | AMD1 [unknown_259] | -
HMR_4073No1: (No1) | H+ [cytosol] + SAM [cytosol] + 1.02653e-06 prot_P17707 [extracellular] => CO2 [cytosol] + S-adenosylmethioninamine [cytosol] | several | - | - | -
draw_prot_P17735 | 50.3991 prot_pool [peroxisome] => prot_P17735 [extracellular] | several | - | TAT [unknown_260] | -
HMR_6780No2: (No2) | pmet_HMR_6780 [mitochondria] + 3.34672e-06 prot_P17735 [extracellular] => 4-hydroxyphenylpyruvate [mitochondria] + glutamate [mitochondria] | several | - | - | -
HMR_6768No3: (No3) | 3.34672e-06 prot_P17735 [extracellular] + pmet_HMR_6768 [cytosol] => 4-hydroxyphenylpyruvate [cytosol] + glutamate [cytosol] | several | - | - | -
draw_prot_P17752 | 50.9846 prot_pool [peroxisome] => prot_P17752 [extracellular] | several | - | TPH1 | -
HMR_4537No1: (No1) | pmet_HMR_4537 [cytosol] + 4.12746e-05 prot_P17752 [extracellular] => 4alpha-hydroxytetrahydrobiopterin [cytosol] + 5-hydroxy-L-tryptophan [cytosol] | several | - | - | -
HMR_4545No1: (No1) | 5-hydroxy-L-tryptophan [cytosol] + 0.000414594 prot_P20711 [extracellular] => CO2 [cytosol] + serotonin [cytosol] | several | - | - | -
draw_prot_P17812 | 66.6897 prot_pool [peroxisome] => prot_P17812 [extracellular] | several | - | CTPS1 | -
HMR_4032No2: (No2) | pmet_HMR_4032 [cytosol] + 1.98413e-05 prot_P17812 [extracellular] => ADP [cytosol] + CTP [cytosol] + Pi [cytosol] | several | - | - | -
HMR_4194No2: (No2) | 1.98413e-05 prot_P17812 [extracellular] + pmet_HMR_4194 [cytosol] => ADP [cytosol] + CTP [cytosol] + glutamate [cytosol] + Pi [cytosol] | several | - | - | -
draw_prot_P17844 | 69.1474 prot_pool [peroxisome] => prot_P17844 [extracellular] | several | - | DDX5 | -
draw_prot_P17858 | 85.0176 prot_pool [peroxisome] => prot_P17858 [extracellular] | several | - | PFKL [unknown_261] | -
HMR_4379No2: (No2) | pmet_HMR_4379 [cytosol] + 7.78089e-07 prot_P17858 [extracellular] => ADP [cytosol] + fructose-1,6-bisphosphate [cytosol] | several | - | - | -
HMR_4301No2: (No2) | 7.78089e-07 prot_P17858 [extracellular] + pmet_HMR_4301 [cytosol] => fructose-1,6-bisphosphate [cytosol] + UDP [cytosol] | several | - | - | -
HMR_4774No2: (No2) | 7.78089e-07 prot_P17858 [extracellular] + pmet_HMR_4774 [cytosol] => CTP [cytosol] + D-tagatose-6-phosphate [cytosol] | several | - | - | -
HMR_4775No2: (No2) | 7.78089e-07 prot_P17858 [extracellular] + pmet_HMR_4775 [cytosol] => IDP [cytosol] + tagatose-1,6-bisphosphate [cytosol] | several | - | - | -
HMR_4567No2: (No2) | 7.78089e-07 prot_P17858 [extracellular] + pmet_HMR_4567 [cytosol] => ATP [cytosol] + sedoheptulose-7-phosphate [cytosol] | several | - | - | -
HMR_4568No2: (No2) | 7.78089e-07 prot_P17858 [extracellular] + pmet_HMR_4568 [cytosol] => sedoheptulose-7-phosphate [cytosol] + UTP [cytosol] | several | - | - | -
HMR_4774_REVNo2: (reversible) (No2) | 7.78089e-07 prot_P17858 [extracellular] + pmet_HMR_4774_REV [cytosol] => CDP [cytosol] + tagatose-1,6-bisphosphate [cytosol] | several | - | - | -
HMR_4775_REVNo2: (reversible) (No2) | 7.78089e-07 prot_P17858 [extracellular] + pmet_HMR_4775_REV [cytosol] => D-tagatose-6-phosphate [cytosol] + ITP [cytosol] | several | - | - | -
HMR_4567_REVNo2: (reversible) (No2) | 7.78089e-07 prot_P17858 [extracellular] + pmet_HMR_4567_REV [cytosol] => ADP [cytosol] + sedoheptulose-1,7-bisphosphate [cytosol] | several | - | - | -
HMR_4568_REVNo2: (reversible) (No2) | 7.78089e-07 prot_P17858 [extracellular] + pmet_HMR_4568_REV [cytosol] => sedoheptulose-1,7-bisphosphate [cytosol] + UDP [cytosol] | several | - | - | -
draw_prot_P18031 | 49.9664 prot_pool [peroxisome] => prot_P18031 [extracellular] | several | - | PTPN1 [unknown_262] | -
HMR_7618No58: (No58) | pmet_HMR_7618 [cytosol] + 1.07666e-06 prot_P18031 [extracellular] => L-tyrosine [cytosol] + Pi [cytosol] | several | - | - | -
draw_prot_P18054 | 75.6936 prot_pool [peroxisome] => prot_P18054 [extracellular] | several | - | ALOX12 | -
HMR_0964No1: (No1) | 5(S)-HETE [mitochondria] + 2 H+ [mitochondria] + O2 [mitochondria] + 2.12044e-05 prot_P18054 [extracellular] => H2O [mitochondria] + leukotriene B4 [mitochondria] | several | - | - | -
HMR_1033No1: (No1) | arachidonate [endoplasmic reticulum] + O2 [endoplasmic reticulum] + 6.03865e-06 prot_P18054 [extracellular] => 12(S)-HPETE [endoplasmic reticulum] | several | - | - | -
draw_prot_P18074 | 86.9084 prot_pool [peroxisome] => prot_P18074 [extracellular] | several | - | ERCC2 | -
draw_prot_P18283 | 21.9538 prot_pool [peroxisome] => prot_P18283 [extracellular] | several | - | GPX2 | -
HMR_4116No9: (No9) | pmet_HMR_4116 [cytosol] + 4.14594e-07 prot_P18283 [extracellular] => GSSG [cytosol] + 2 H2O [cytosol] | several | - | - | -
HMR_4121No9: (No9) | 4.14594e-07 prot_P18283 [extracellular] + pmet_HMR_4121 [mitochondria] => GSSG [mitochondria] + 2 H2O [mitochondria] | several | - | - | -
HMR_2441No5: (No5) | 4.14594e-07 prot_P18283 [extracellular] + pmet_HMR_2441 [cytosol] => 13(S)-HODE [cytosol] + H2O [cytosol] + NADP+ [cytosol] | several | - | - | -
HMR_0960No5: (No5) | 1.36066e-06 prot_P18283 [extracellular] + pmet_HMR_0960 [cytosol] => 5(S)-HETE [cytosol] + GSSG [cytosol] + H2O [cytosol] | several | - | - | -
HMR_0963No5: (No5) | 1.36066e-06 prot_P18283 [extracellular] + pmet_HMR_0963 [mitochondria] => 5(S)-HETE [mitochondria] + GSSG [mitochondria] + H2O [mitochondria] | several | - | - | -
HMR_1043No5: (No5) | 4.14594e-07 prot_P18283 [extracellular] + pmet_HMR_1043 [cytosol] => hepoxilin A3 [cytosol] | several | - | - | -
HMR_1048No5: (No5) | 4.14594e-07 prot_P18283 [extracellular] + pmet_HMR_1048 [peroxisome] => hepoxilin A3 [peroxisome] | several | - | - | -
HMR_1049No5: (No5) | 4.14594e-07 prot_P18283 [extracellular] + pmet_HMR_1049 [endoplasmic reticulum] => hepoxilin A3 [endoplasmic reticulum] | several | - | - | -
HMR_1043_REVNo5: (reversible) (No5) | 4.14594e-07 prot_P18283 [extracellular] + pmet_HMR_1043_REV [cytosol] => 12(S)-HPETE [cytosol] | several | - | - | -
HMR_1048_REVNo5: (reversible) (No5) | 4.14594e-07 prot_P18283 [extracellular] + pmet_HMR_1048_REV [peroxisome] => 12(S)-HPETE [peroxisome] | several | - | - | -
HMR_1049_REVNo5: (reversible) (No5) | 4.14594e-07 prot_P18283 [extracellular] + pmet_HMR_1049_REV [endoplasmic reticulum] => 12(S)-HPETE [endoplasmic reticulum] | several | - | - | -
draw_prot_P18405 | 29.4583 prot_pool [peroxisome] => prot_P18405 [extracellular] | several | - | SRD5A1 | -
HMR_1976No2: (No2) | pmet_HMR_1976 [cytosol] + 5.66316e-07 prot_P18405 [extracellular] => 5-alpha-dihydrotestosterone [cytosol] + NADP+ [cytosol] | several | - | - | -
HMR_1977No2: (No2) | 5.66316e-07 prot_P18405 [extracellular] + pmet_HMR_1977 [endoplasmic reticulum] => 5-alpha-dihydrotestosterone [endoplasmic reticulum] + NADP+ [endoplasmic reticulum] | several | - | - | -
HMR_2015No2: (No2) | 5.66316e-07 prot_P18405 [extracellular] + pmet_HMR_2015 [endoplasmic reticulum] => 5alpha-androstane-3,17-dione [endoplasmic reticulum] + NADP+ [endoplasmic reticulum] | several | - | - | -
HMR_2015_REVNo2: (reversible) (No2) | 5.66316e-07 prot_P18405 [extracellular] + pmet_HMR_2015_REV [endoplasmic reticulum] => 4-androstene-3,17-dione [endoplasmic reticulum] + H+ [endoplasmic reticulum] + NADPH [endoplasmic reticulum] | several | - | - | -
draw_prot_P18433 | 90.5989 prot_pool [peroxisome] => prot_P18433 [extracellular] | several | - | PTPRA | -
HMR_7618No29: (No29) | pmet_HMR_7618 [cytosol] + 1.07666e-06 prot_P18433 [extracellular] => L-tyrosine [cytosol] + Pi [cytosol] | several | - | - | -
draw_prot_P18545 | 9.64302 prot_pool [peroxisome] => prot_P18545 [extracellular] | several | - | PDE6G | -
HMR_4014No10: (No10) | pmet_HMR_4014 [cytosol] + 6.31313e-08 prot_P18545 [extracellular] => AMP [cytosol] | several | - | - | -
HMR_4048No10: (No10) | 0.000126263 prot_P18545 [extracellular] + pmet_HMR_4048 [cytosol] => GMP [cytosol] | several | - | - | -
HMR_8083No10: (No10) | 0.000126263 prot_P18545 [extracellular] + pmet_HMR_8083 [nucleus] => GMP [nucleus] | several | - | - | -
HMR_8085No10: (No10) | 0.000126263 prot_P18545 [extracellular] + pmet_HMR_8085 [Golgi apparatus] => GMP [Golgi apparatus] | several | - | - | -
HMR_8087No10: (No10) | 6.31313e-08 prot_P18545 [extracellular] + pmet_HMR_8087 [Golgi apparatus] => AMP [Golgi apparatus] | several | - | - | -
draw_prot_P18669 | 28.8037 prot_pool [peroxisome] => prot_P18669 [extracellular] | several | - | PGAM1 [unknown_263] | -
HMR_4365No1: (No1) | pmet_HMR_4365 [cytosol] + 0.0750751 prot_P18669 [extracellular] => 3-phospho-D-glycerate [cytosol] | several | - | - | -
HMR_4371No1: (No1) | 0.0750751 prot_P18669 [extracellular] + pmet_HMR_4371 [cytosol] => 2,3-bisphospho-D-glycerate [cytosol] | several | - | - | -
HMR_4365_REVNo1: (reversible) (No1) | 5.24109e-07 prot_P18669 [extracellular] + pmet_HMR_4365_REV [cytosol] => 2-phospho-D-glycerate [cytosol] | several | - | - | -
draw_prot_P18827 | 32.4613 prot_pool [peroxisome] => prot_P18827 [extracellular] | several | - | SDC1 | -
draw_prot_P18859 | 12.5873 prot_pool [peroxisome] => prot_P18859 [extracellular] | several | - | ATP5J [unknown_264] | -
HMR_6916No94: (No94) | pmet_HMR_6916 [mitochondria] + 1.16713e-06 prot_P18859 [extracellular] => ATP [mitochondria] + 4 H+ [mitochondria] + H2O [mitochondria] | several | - | - | -
draw_prot_P19174 | 148.531 prot_pool [peroxisome] => prot_P19174 [extracellular] | several | - | PLCG1 [unknown_265] | -
HMR_0663No2: (No2) | pmet_HMR_0663 [cytosol] + 3.20513e-07 prot_P19174 [extracellular] => 1,2-diacylglycerol-LD-PI pool [cytosol] + inositol-1-phosphate [cytosol] | several | - | - | -
HMR_4308No1: (No1) | inositol-1-phosphate [cytosol] + 0.000925926 prot_Q9NPH2 [extracellular] => glucose-6-phosphate [cytosol] | several | - | - | -
HMR_6559No2: (No2) | 3.20513e-07 prot_P19174 [extracellular] + pmet_HMR_6559 [cytosol] => 1,2-diacylglycerol-LD-TAG pool [cytosol] + D-myo-inositol-1,4,5-trisphosphate [cytosol] | several | - | - | -
HMR_6573No1: (No1) | ATP [cytosol] + D-myo-inositol-1,4,5-trisphosphate [cytosol] + 0.000141186 prot_Q8NFU5 [extracellular] => 1D-myo-inositol-1,4,5,6-tetrakisphosphate [cytosol] + ADP [cytosol] | several | - | - | -
HMR_6574No1: (No1) | 1D-myo-inositol-1,4,5,6-tetrakisphosphate [cytosol] + ATP [cytosol] + 0.000141186 prot_Q8NFU5 [extracellular] => 1D-myo-inositol-1,3,4,5,6-pentakisphosphate [cytosol] + ADP [cytosol] | several | - | - | -
HMR_8822No2: (No2) | 3.20513e-07 prot_P19174 [extracellular] + pmet_HMR_8822 [cytosol] => 1,2-diacylglycerol-LD-TAG pool [cytosol] + 1D-myo-inositol-1,4-bisphosphate [cytosol] | several | - | - | -
HMR_6561No1: (No1) | 1D-myo-inositol-1,4-bisphosphate [cytosol] + H2O [cytosol] + 3.05474e-05 prot_P49441 [extracellular] => 1D-myo-inositol-4-phosphate [cytosol] + Pi [cytosol] | several | - | - | -
HMR_8832No2: (No2) | 3.20513e-07 prot_P19174 [extracellular] + pmet_HMR_8832 [cytosol] => 1,2-diacylglycerol-LD-TAG pool [cytosol] + inositol-1-phosphate [cytosol] | several | - | - | -
draw_prot_P19387 | 31.4409 prot_pool [peroxisome] => prot_P19387 [extracellular] | several | - | POLR2C [unknown_266] | -
HMR_7161No13: (No13) | pmet_HMR_7161 [cytosol] + 9.27644e-07 prot_P19387 [extracellular] => PPi [cytosol] + RNA [cytosol] | several | - | - | -
draw_prot_P19388 | 24.551 prot_pool [peroxisome] => prot_P19388 [extracellular] | several | - | POLR2E | -
HMR_7161No10: (No10) | pmet_HMR_7161 [cytosol] + 9.27644e-07 prot_P19388 [extracellular] => PPi [cytosol] + RNA [cytosol] | several | - | - | -
draw_prot_P19404 | 27.3913 prot_pool [peroxisome] => prot_P19404 [extracellular] | several | - | NDUFV2 | -
HMR_6921No33: (No33) | pmet_HMR_6921 [mitochondria] + 2.37417e-07 prot_P19404 [extracellular] => 4 H+ [cytosol] + NAD+ [mitochondria] + ubiquinol [mitochondria] | several | - | - | -
draw_prot_P19440 | 61.4097 prot_pool [peroxisome] => prot_P19440 [extracellular] | several | - | GGT1 [unknown_267] | -
HMR_4175No2: (No2) | pmet_HMR_4175 [cytosol] + 2.41546e-07 prot_P19440 [extracellular] => cys-gly [cytosol] + glutamate [cytosol] | several | - | - | -
HMR_8769No2: (No2) | 2.41546e-07 prot_P19440 [extracellular] + pmet_HMR_8769 [cytosol] => (5-L-glutamyl)-L-amino acid [extracellular] + cys-gly [extracellular] | several | - | - | -
HMR_2556No2: (No2) | 2.41546e-07 prot_P19440 [extracellular] + pmet_HMR_2556 [cytosol] => glutamate [cytosol] + leukotriene D5 [cytosol] | several | - | - | -
HMR_4796No2: (No2) | 2.41546e-07 prot_P19440 [extracellular] + pmet_HMR_4796 [cytosol] => glutamate [cytosol] + LTD4 [cytosol] | several | - | - | -
HMR_8548No2: (No2) | 2.41546e-07 prot_P19440 [extracellular] + pmet_HMR_8548 [endoplasmic reticulum] => glutamate [endoplasmic reticulum] + LTD4 [endoplasmic reticulum] | several | - | - | -
HMR_2556_REVNo2: (reversible) (No2) | 2.41546e-07 prot_P19440 [extracellular] + pmet_HMR_2556_REV [cytosol] => H2O [cytosol] + leukotriene C5 [cytosol] | several | - | - | -
HMR_8548_REVNo2: (reversible) (No2) | 2.41546e-07 prot_P19440 [extracellular] + pmet_HMR_8548_REV [endoplasmic reticulum] => H2O [endoplasmic reticulum] + leukotriene C4 [endoplasmic reticulum] | several | - | - | -
draw_prot_P19447 | 89.2768 prot_pool [peroxisome] => prot_P19447 [extracellular] | several | - | ERCC3 | -
HMR_6916No102: (No102) | pmet_HMR_6916 [mitochondria] + 8.16993e-06 prot_P19447 [extracellular] => ATP [mitochondria] + 4 H+ [mitochondria] + H2O [mitochondria] | several | - | - | -
draw_prot_P19525 | 62.0935 prot_pool [peroxisome] => prot_P19525 [extracellular] | several | - | EIF2AK2 [unknown_268] | -
HMR_9577No14: (No14) | pmet_HMR_9577 [cytosol] + 5.05051e-06 prot_P19525 [extracellular] => ADP [cytosol] + phosphoprotein [cytosol] | several | - | - | -
draw_prot_P19526 | 41.2512 prot_pool [peroxisome] => prot_P19526 [extracellular] | several | - | FUT1 [unknown_269] | -
HMR_0898No1: (No1) | pmet_HMR_0898 [cytosol] + 2.65583e-08 prot_P19526 [extracellular] => GDP [cytosol] + VI2Fuc-nLc6 [cytosol] | several | - | - | -
HMR_8262No1: (No1) | 2.65583e-08 prot_P19526 [extracellular] + pmet_HMR_8262 [Golgi apparatus] => GDP [Golgi apparatus] + type I H glycolipid [Golgi apparatus] | several | - | - | -
HMR_8271No1: (No1) | GDP-L-fucose [Golgi apparatus] + type I H glycolipid [Golgi apparatus] + 3.46356e-05 prot_P51993 [extracellular] => GDP [Golgi apparatus] + glycolipid [Golgi apparatus] | several | - | - | -
HMR_8280No1: (No1) | 2.65583e-08 prot_P19526 [extracellular] + pmet_HMR_8280 [Golgi apparatus] => GDP [Golgi apparatus] + type II H glycolipid [Golgi apparatus] | several | - | - | -
draw_prot_P19623 | 33.8244 prot_pool [peroxisome] => prot_P19623 [extracellular] | several | - | SRM | -
HMR_4077No2: (No2) | 0.000146199 prot_P19623 [extracellular] + pmet_HMR_4077 [cytosol] => 5-methylthioadenosine [cytosol] + H+ [cytosol] + spermine [cytosol] | several | - | - | -
HMR_6931No1: (No1) | H2O [cytosol] + O2 [cytosol] + spermine [cytosol] + 2.52525e-06 prot_Q16853 [extracellular] => H2O2 [cytosol] + NH3 [cytosol] + spermine monoaldehyde [cytosol] | several | - | - | -
HMR_6934No1: (No1) | H2O [cytosol] + O2 [cytosol] + spermine monoaldehyde [cytosol] + 2.52525e-06 prot_Q16853 [extracellular] => H2O2 [cytosol] + NH3 [cytosol] + spermine dialdehyde [cytosol] | several | - | - | -
draw_prot_P19784 | 41.2128 prot_pool [peroxisome] => prot_P19784 [extracellular] | several | - | CSNK2A2 | -
HMR_9577No28: (No28) | pmet_HMR_9577 [cytosol] + 1.73611 prot_P19784 [extracellular] => ADP [cytosol] + phosphoprotein [cytosol] | several | - | - | -
draw_prot_P19835 | 79.3209 prot_pool [peroxisome] => prot_P19835 [extracellular] | several | - | CEL [unknown_270] | -
HMR_0665No6: (No6) | 3.10945e-08 prot_P19835 [extracellular] + pmet_HMR_0665 [cytosol] => 1,2-diacylglycerol-LD-TAG pool [cytosol] + fatty acid-LD-TG3 pool [cytosol] | several | - | - | -
HMR_0667No6: (No6) | 3.10945e-08 prot_P19835 [extracellular] + pmet_HMR_0667 [cytosol] => 1-acylglycerol-LD-TG1 pool [cytosol] + fatty acid-LD-TG2 pool [cytosol] | several | - | - | -
HMR_0668No6: (No6) | 3.10945e-08 prot_P19835 [extracellular] + pmet_HMR_0668 [cytosol] => 1-acylglycerol-LD-PI pool [cytosol] + fatty acid-LD-PI pool [cytosol] | several | - | - | -
HMR_0669No6: (No6) | 3.10945e-08 prot_P19835 [extracellular] + pmet_HMR_0669 [cytosol] => 1-acylglycerol-LD-PC pool [cytosol] + fatty acid-LD-PC pool [cytosol] | several | - | - | -
HMR_0670No6: (No6) | 3.10945e-08 prot_P19835 [extracellular] + pmet_HMR_0670 [cytosol] => 1-acylglycerol-LD-PE pool [cytosol] + fatty acid-LD-PE pool [cytosol] | several | - | - | -
HMR_0671No6: (No6) | 3.10945e-08 prot_P19835 [extracellular] + pmet_HMR_0671 [cytosol] => 1-acylglycerol-LD-PS pool [cytosol] + fatty acid-LD-PS pool [cytosol] | several | - | - | -
HMR_0672No6: (No6) | 3.10945e-08 prot_P19835 [extracellular] + pmet_HMR_0672 [cytosol] => 1-acylglycerol-LD-SM pool [cytosol] + fatty acid-LD-SM pool [cytosol] | several | - | - | -
HMR_3540No2: (No2) | 3.10945e-08 prot_P19835 [extracellular] + pmet_HMR_3540 [lysosome] => cholesterol [lysosome] + myristic acid [lysosome] | several | - | - | -
HMR_3545No2: (No2) | 3.10945e-08 prot_P19835 [extracellular] + pmet_HMR_3545 [lysosome] => cholesterol [lysosome] + palmitate [lysosome] | several | - | - | -
HMR_3546No2: (No2) | 3.10945e-08 prot_P19835 [extracellular] + pmet_HMR_3546 [lysosome] => 7-palmitoleic acid [lysosome] + cholesterol [lysosome] | several | - | - | -
HMR_3551No2: (No2) | 3.10945e-08 prot_P19835 [extracellular] + pmet_HMR_3551 [lysosome] => cholesterol [lysosome] + stearate [lysosome] | several | - | - | -
HMR_3552No2: (No2) | 3.10945e-08 prot_P19835 [extracellular] + pmet_HMR_3552 [lysosome] => cholesterol [lysosome] + oleate [lysosome] | several | - | - | -
HMR_3574No2: (No2) | 3.10945e-08 prot_P19835 [extracellular] + pmet_HMR_3574 [lysosome] => cholesterol [lysosome] + linolenate [lysosome] | several | - | - | -
HMR_3577No2: (No2) | 3.10945e-08 prot_P19835 [extracellular] + pmet_HMR_3577 [lysosome] => cholesterol [lysosome] + EPA [lysosome] | several | - | - | -
HMR_3581No2: (No2) | 3.10945e-08 prot_P19835 [extracellular] + pmet_HMR_3581 [lysosome] => cholesterol [lysosome] + DHA [lysosome] | several | - | - | -
HMR_3586No2: (No2) | 3.10945e-08 prot_P19835 [extracellular] + pmet_HMR_3586 [lysosome] => cholesterol [lysosome] + linoleate [lysosome] | several | - | - | -
HMR_3588No2: (No2) | 3.10945e-08 prot_P19835 [extracellular] + pmet_HMR_3588 [lysosome] => cholesterol [lysosome] + dihomo-gamma-linolenate [lysosome] | several | - | - | -
HMR_3589No2: (No2) | 3.10945e-08 prot_P19835 [extracellular] + pmet_HMR_3589 [lysosome] => arachidonate [lysosome] + cholesterol [lysosome] | several | - | - | -
HMR_3684No2: (No2) | 3.10945e-08 prot_P19835 [extracellular] + pmet_HMR_3684 [endoplasmic reticulum] => cholesterol [endoplasmic reticulum] + lauric acid [endoplasmic reticulum] | several | - | - | -
HMR_3685No2: (No2) | 3.10945e-08 prot_P19835 [extracellular] + pmet_HMR_3685 [endoplasmic reticulum] => cholesterol [endoplasmic reticulum] + tridecylic acid [endoplasmic reticulum] | several | - | - | -
HMR_3686No2: (No2) | 3.10945e-08 prot_P19835 [extracellular] + pmet_HMR_3686 [endoplasmic reticulum] => cholesterol [endoplasmic reticulum] + myristic acid [endoplasmic reticulum] | several | - | - | -
HMR_3687No2: (No2) | 3.10945e-08 prot_P19835 [extracellular] + pmet_HMR_3687 [endoplasmic reticulum] => (9E)-tetradecenoic acid [endoplasmic reticulum] + cholesterol [endoplasmic reticulum] | several | - | - | -
HMR_3688No2: (No2) | 3.10945e-08 prot_P19835 [extracellular] + pmet_HMR_3688 [endoplasmic reticulum] => (7Z)-tetradecenoic acid [endoplasmic reticulum] + cholesterol [endoplasmic reticulum] | several | - | - | -
HMR_3689No2: (No2) | 3.10945e-08 prot_P19835 [extracellular] + pmet_HMR_3689 [endoplasmic reticulum] => cholesterol [endoplasmic reticulum] + physeteric acid [endoplasmic reticulum] | several | - | - | -
HMR_3690No2: (No2) | 3.10945e-08 prot_P19835 [extracellular] + pmet_HMR_3690 [endoplasmic reticulum] => cholesterol [endoplasmic reticulum] + pentadecylic acid [endoplasmic reticulum] | several | - | - | -
HMR_3691No2: (No2) | 3.10945e-08 prot_P19835 [extracellular] + pmet_HMR_3691 [endoplasmic reticulum] => cholesterol [endoplasmic reticulum] + palmitate [endoplasmic reticulum] | several | - | - | -
HMR_3692No2: (No2) | 3.10945e-08 prot_P19835 [extracellular] + pmet_HMR_3692 [endoplasmic reticulum] => 7-palmitoleic acid [endoplasmic reticulum] + cholesterol [endoplasmic reticulum] | several | - | - | -
HMR_3693No2: (No2) | 3.10945e-08 prot_P19835 [extracellular] + pmet_HMR_3693 [endoplasmic reticulum] => cholesterol [endoplasmic reticulum] + palmitolate [endoplasmic reticulum] | several | - | - | -
HMR_3694No2: (No2) | 3.10945e-08 prot_P19835 [extracellular] + pmet_HMR_3694 [endoplasmic reticulum] => cholesterol [endoplasmic reticulum] + margaric acid [endoplasmic reticulum] | several | - | - | -
HMR_3695No2: (No2) | 3.10945e-08 prot_P19835 [extracellular] + pmet_HMR_3695 [endoplasmic reticulum] => (10Z)-heptadecenoic acid [endoplasmic reticulum] + cholesterol [endoplasmic reticulum] | several | - | - | -
HMR_3696No2: (No2) | 3.10945e-08 prot_P19835 [extracellular] + pmet_HMR_3696 [endoplasmic reticulum] => 9-heptadecylenic acid [endoplasmic reticulum] + cholesterol [endoplasmic reticulum] | several | - | - | -
HMR_3697No2: (No2) | 3.10945e-08 prot_P19835 [extracellular] + pmet_HMR_3697 [endoplasmic reticulum] => cholesterol [endoplasmic reticulum] + stearate [endoplasmic reticulum] | several | - | - | -
HMR_3698No2: (No2) | 3.10945e-08 prot_P19835 [extracellular] + pmet_HMR_3698 [endoplasmic reticulum] => (13Z)-octadecenoic acid [endoplasmic reticulum] + cholesterol [endoplasmic reticulum] | several | - | - | -
HMR_3699No2: (No2) | 3.10945e-08 prot_P19835 [extracellular] + pmet_HMR_3699 [endoplasmic reticulum] => cholesterol [endoplasmic reticulum] + cis-vaccenic acid [endoplasmic reticulum] | several | - | - | -
HMR_3700No2: (No2) | 3.10945e-08 prot_P19835 [extracellular] + pmet_HMR_3700 [endoplasmic reticulum] => cholesterol [endoplasmic reticulum] + oleate [endoplasmic reticulum] | several | - | - | -
HMR_3701No2: (No2) | 3.10945e-08 prot_P19835 [extracellular] + pmet_HMR_3701 [endoplasmic reticulum] => cholesterol [endoplasmic reticulum] + elaidate [endoplasmic reticulum] | several | - | - | -
HMR_3703No2: (No2) | 3.10945e-08 prot_P19835 [extracellular] + pmet_HMR_3703 [endoplasmic reticulum] => (6Z,9Z)-octadecadienoic acid [endoplasmic reticulum] + cholesterol [endoplasmic reticulum] | several | - | - | -
HMR_3704No2: (No2) | 3.10945e-08 prot_P19835 [extracellular] + pmet_HMR_3704 [endoplasmic reticulum] => cholesterol [endoplasmic reticulum] + nonadecylic acid [endoplasmic reticulum] | several | - | - | -
HMR_3705No2: (No2) | 3.10945e-08 prot_P19835 [extracellular] + pmet_HMR_3705 [endoplasmic reticulum] => cholesterol [endoplasmic reticulum] + eicosanoate [endoplasmic reticulum] | several | - | - | -
HMR_3706No2: (No2) | 3.10945e-08 prot_P19835 [extracellular] + pmet_HMR_3706 [endoplasmic reticulum] => (13Z)-eicosenoic acid [endoplasmic reticulum] + cholesterol [endoplasmic reticulum] | several | - | - | -
HMR_3707No2: (No2) | 3.10945e-08 prot_P19835 [extracellular] + pmet_HMR_3707 [endoplasmic reticulum] => cholesterol [endoplasmic reticulum] + cis-gondoic acid [endoplasmic reticulum] | several | - | - | -
HMR_3708No2: (No2) | 3.10945e-08 prot_P19835 [extracellular] + pmet_HMR_3708 [endoplasmic reticulum] => 9-eicosenoic acid [endoplasmic reticulum] + cholesterol [endoplasmic reticulum] | several | - | - | -
HMR_3709No2: (No2) | 3.10945e-08 prot_P19835 [extracellular] + pmet_HMR_3709 [endoplasmic reticulum] => 8,11-eicosadienoic acid [endoplasmic reticulum] + cholesterol [endoplasmic reticulum] | several | - | - | -
HMR_3710No2: (No2) | 3.10945e-08 prot_P19835 [extracellular] + pmet_HMR_3710 [endoplasmic reticulum] => cholesterol [endoplasmic reticulum] + mead acid [endoplasmic reticulum] | several | - | - | -
HMR_3711No2: (No2) | 3.10945e-08 prot_P19835 [extracellular] + pmet_HMR_3711 [endoplasmic reticulum] => cholesterol [endoplasmic reticulum] + henicosanoic acid [endoplasmic reticulum] | several | - | - | -
HMR_3712No2: (No2) | 3.10945e-08 prot_P19835 [extracellular] + pmet_HMR_3712 [endoplasmic reticulum] => behenic acid [endoplasmic reticulum] + cholesterol [endoplasmic reticulum] | several | - | - | -
HMR_3713No2: (No2) | 3.10945e-08 prot_P19835 [extracellular] + pmet_HMR_3713 [endoplasmic reticulum] => cholesterol [endoplasmic reticulum] + cis-erucic acid [endoplasmic reticulum] | several | - | - | -
HMR_3714No2: (No2) | 3.10945e-08 prot_P19835 [extracellular] + pmet_HMR_3714 [endoplasmic reticulum] => cholesterol [endoplasmic reticulum] + cis-cetoleic acid [endoplasmic reticulum] | several | - | - | -
HMR_3715No2: (No2) | 3.10945e-08 prot_P19835 [extracellular] + pmet_HMR_3715 [endoplasmic reticulum] => cholesterol [endoplasmic reticulum] + tricosanoic acid [endoplasmic reticulum] | several | - | - | -
HMR_3716No2: (No2) | 3.10945e-08 prot_P19835 [extracellular] + pmet_HMR_3716 [endoplasmic reticulum] => cholesterol [endoplasmic reticulum] + lignocerate [endoplasmic reticulum] | several | - | - | -
draw_prot_P19961 | 57.7091 prot_pool [peroxisome] => prot_P19961 [extracellular] | several | - | AMY2B | -
HMR_8568No3: (No3) | pmet_HMR_8568 [cytosol] + 6.27038e-07 prot_P19961 [extracellular] => fructose [cytosol] + maltononaose [cytosol] | several | - | - | -
HMR_8570No3: (No3) | 6.27038e-07 prot_P19961 [extracellular] + pmet_HMR_8570 [cytosol] => 2 fructose [cytosol] + maltoheptaose [cytosol] | several | - | - | -
HMR_8572No3: (No3) | 2.6455e-06 prot_P19961 [extracellular] + pmet_HMR_8572 [cytosol] => fructose [cytosol] + maltohexaose [cytosol] | several | - | - | -
HMR_8574No3: (No3) | 6.27038e-07 prot_P19961 [extracellular] + pmet_HMR_8574 [cytosol] => fructose [cytosol] + maltopentaose [cytosol] | several | - | - | -
HMR_8576No3: (No3) | 2.93324e-06 prot_P19961 [extracellular] + pmet_HMR_8576 [cytosol] => fructose [cytosol] + maltotetraose [cytosol] | several | - | - | -
HMR_8578No3: (No3) | 6.27038e-07 prot_P19961 [extracellular] + pmet_HMR_8578 [cytosol] => fructose [cytosol] + maltotriose [cytosol] | several | - | - | -
draw_prot_P19971 | 49.9554 prot_pool [peroxisome] => prot_P19971 [extracellular] | several | - | TYMP [unknown_271] | -
HMR_4603No1: (No1) | pmet_HMR_4603 [cytosol] + 3.38753e-05 prot_P19971 [extracellular] => deoxyguanosine [cytosol] + Pi [cytosol] | several | - | - | -
HMR_4695No1: (No1) | 3.38753e-05 prot_P19971 [extracellular] + pmet_HMR_4695 [cytosol] => deoxyadenosine [cytosol] + Pi [cytosol] | several | - | - | -
HMR_4709No1: (No1) | 3.38753e-05 prot_P19971 [extracellular] + pmet_HMR_4709 [cytosol] => deoxyinosine [cytosol] + Pi [cytosol] | several | - | - | -
HMR_4485No1: (No1) | 3.38753e-05 prot_P19971 [extracellular] + pmet_HMR_4485 [cytosol] => Pi [cytosol] + thymidine [cytosol] | several | - | - | -
HMR_4603_REVNo1: (reversible) (No1) | 3.38753e-05 prot_P19971 [extracellular] + pmet_HMR_4603_REV [cytosol] => 2-deoxy-D-ribose-1-phosphate [cytosol] + guanine [cytosol] | several | - | - | -
HMR_4695_REVNo1: (reversible) (No1) | 3.38753e-05 prot_P19971 [extracellular] + pmet_HMR_4695_REV [cytosol] => 2-deoxy-D-ribose-1-phosphate [cytosol] + adenine [cytosol] | several | - | - | -
HMR_4709_REVNo1: (reversible) (No1) | 3.38753e-05 prot_P19971 [extracellular] + pmet_HMR_4709_REV [cytosol] => 2-deoxy-D-ribose-1-phosphate [cytosol] + hypoxanthine [cytosol] | several | - | - | -
HMR_4485_REVNo1: (reversible) (No1) | 3.38753e-05 prot_P19971 [extracellular] + pmet_HMR_4485_REV [cytosol] => 2-deoxy-D-ribose-1-phosphate [cytosol] + thymine [cytosol] | several | - | - | -
draw_prot_P20020 | 138.754 prot_pool [peroxisome] => prot_P20020 [extracellular] | several | - | ATP2B1 [unknown_272] | -
draw_prot_P20594 | 117.021 prot_pool [peroxisome] => prot_P20594 [extracellular] | several | - | NPR2 | -
HMR_4000No2: (No2) | pmet_HMR_4000 [cytosol] + 9.67867e-06 prot_P20594 [extracellular] => cAMP [cytosol] + PPi [cytosol] | several | - | - | -
HMR_4022No2: (No2) | 9.67867e-06 prot_P20594 [extracellular] + pmet_HMR_4022 [cytosol] => cGMP [cytosol] + PPi [cytosol] | several | - | - | -
draw_prot_P20674 | 16.762 prot_pool [peroxisome] => prot_P20674 [extracellular] | several | - | COX5A | -
HMR_6914No13: (No13) | pmet_HMR_6914 [mitochondria] + 9.25926e-05 prot_P20674 [extracellular] => 4 ferricytochrome C [mitochondria] + 4 H+ [cytosol] + 2 H2O [mitochondria] | several | - | - | -
draw_prot_P20711 | 53.9259 prot_pool [peroxisome] => prot_P20711 [extracellular] | several | - | DDC [unknown_273] | -
HMR_8091No1: (No1) | 3-hydroxy-L-kynurenine [cytosol] + 0.000112007 prot_P20711 [extracellular] => 3-hydroxykynurenamine [cytosol] + CO2 [cytosol] | several | - | - | -
HMR_4681No1: (No1) | phenylalanine [cytosol] + 0.000112007 prot_P20711 [extracellular] => CO2 [cytosol] + phenethylamine [cytosol] | several | - | - | -
HMR_6707No1: (No1) | tryptophan [cytosol] + 0.000112007 prot_P20711 [extracellular] => CO2 [cytosol] + tryptamine [cytosol] | several | - | - | -
HMR_6731No1: (No1) | L-dopa [cytosol] + 0.00396825 prot_P20711 [extracellular] => CO2 [cytosol] + dopamine [cytosol] | several | - | - | -
HMR_6740No1: (No1) | salsolinol-1-carboxylate [cytosol] + 0.000112007 prot_P20711 [extracellular] => 1,2-dehydrosalsolinol [cytosol] + CO2 [cytosol] + 2 H+ [cytosol] | several | - | - | -
draw_prot_P20807 | 94.2526 prot_pool [peroxisome] => prot_P20807 [extracellular] | several | - | CAPN3 | -
draw_prot_P20815 | 57.108 prot_pool [peroxisome] => prot_P20815 [extracellular] | several | - | CYP3A5 | -
HMR_2455No2: (No2) | pmet_HMR_2455 [cytosol] + 2.17865e-05 prot_P20815 [extracellular] => 9(10)-EpOME [cytosol] + H2O [cytosol] + NADP+ [cytosol] | several | - | - | -
HMR_2456No2: (No2) | 2.17865e-05 prot_P20815 [extracellular] + pmet_HMR_2456 [endoplasmic reticulum] => 9(10)-EpOME [endoplasmic reticulum] + H2O [endoplasmic reticulum] + NADP+ [endoplasmic reticulum] | several | - | - | -
HMR_2457No2: (No2) | 2.17865e-05 prot_P20815 [extracellular] + pmet_HMR_2457 [cytosol] => 12(13)-EpOME [cytosol] + H2O [cytosol] + NADP+ [cytosol] | several | - | - | -
HMR_2458No2: (No2) | 2.17865e-05 prot_P20815 [extracellular] + pmet_HMR_2458 [endoplasmic reticulum] => 12(13)-EpOME [endoplasmic reticulum] + H2O [endoplasmic reticulum] + NADP+ [endoplasmic reticulum] | several | - | - | -
HMR_0931No2: (No2) | 2.17865e-05 prot_P20815 [extracellular] + pmet_HMR_0931 [cytosol] => 7-HETE [cytosol] + H2O [cytosol] + NADP+ [cytosol] | several | - | - | -
HMR_0932No2: (No2) | 2.17865e-05 prot_P20815 [extracellular] + pmet_HMR_0932 [cytosol] => 8-HETE [cytosol] + H2O [cytosol] + NADP+ [cytosol] | several | - | - | -
HMR_0933No2: (No2) | 2.17865e-05 prot_P20815 [extracellular] + pmet_HMR_0933 [cytosol] => 9-HETE [cytosol] + H2O [cytosol] + NADP+ [cytosol] | several | - | - | -
HMR_0934No2: (No2) | 2.17865e-05 prot_P20815 [extracellular] + pmet_HMR_0934 [cytosol] => 10-HETE [cytosol] + H2O [cytosol] + NADP+ [cytosol] | several | - | - | -
HMR_0935No2: (No2) | 2.17865e-05 prot_P20815 [extracellular] + pmet_HMR_0935 [cytosol] => 11-HETE [cytosol] + H2O [cytosol] + NADP+ [cytosol] | several | - | - | -
HMR_0936No2: (No2) | 2.17865e-05 prot_P20815 [extracellular] + pmet_HMR_0936 [cytosol] => 13-HETE [cytosol] + H2O [cytosol] + NADP+ [cytosol] | several | - | - | -
HMR_0937No2: (No2) | 2.17865e-05 prot_P20815 [extracellular] + pmet_HMR_0937 [cytosol] => 16(R)-HETE [cytosol] + H2O [cytosol] + NADP+ [cytosol] | several | - | - | -